Path2Models BMID000000141742: Aminoacyl-tRNA biosynthesis
Organism: Escherichia coli O157:H7 (strain EC4115 / EHEC)
23 reactions and 51 genes.
The model assigns no subsystems; reactions are grouped by the KEGG pathway of their KEGG reaction, so a group may be only a fragment of its pathway. Arrows are two-way because the pipeline did not curate directions.

reaction | equation | compartment | EC | gene rule | PMID
selenophosphate:L-seryl-tRNASec selenium transferase | H(+) + phosphate + L-selenocysteinyl-tRNA(Sec) <-> selenophosphate + L-seryl-tRNA(Sec) | intracellular | 2.9.1.1 | ECH74115_4962 or MetaCyc_GHOB_600_MONOMER or MetaCyc_GHOB_4943_MONOMER | -
L-serine:tRNASec ligase (AMP-forming) | H(+) + ATP + L-serine + tRNA(Sec) <-> diphosphate(3-) + AMP + L-seryl-tRNA(Sec) | intracellular | 6.1.1.11 | ECH74115_1055 or MetaCyc_GHOB_1051_MONOMER | -
L-glutamate:tRNA(Glu) ligase (AMP-forming) | ATP + L-glutamate + tRNA(Glu) <-> diphosphate(3-) + AMP + L-glutamyl-tRNA(Glu) | intracellular | 6.1.1.17, 6.1.1.24 | ECH74115_3632 or MetaCyc_GHOB_3624_MONOMER | -
L-Isoleucine:tRNA(Ile) ligase (AMP-forming) | H(+) + diphosphate(3-) + AMP + L-isoleucyl-tRNA(Ile) <-> L-isoleucine zwitterion + ATP + tRNA(Ile) | intracellular | 6.1.1.5 | ECH74115_0028 or MetaCyc_GHOB_27_MONOMER | -
L-Asparagine:tRNA(Asn) ligase (AMP-forming) | H(+) + diphosphate(3-) + AMP + Asn-tRNA(Asn) <-> L-asparagine zwitterion + ATP + tRNA(Asn) | intracellular | 6.1.1.22 | ECH74115_1091 or MetaCyc_GHOB_1087_MONOMER | -
L-Histidine:tRNA(His) ligase (AMP-forming) | H(+) + diphosphate(3-) + AMP + L-histidyl-tRNA(His) <-> L-histidine zwitterion + ATP + tRNA(His) | intracellular | 6.1.1.21 | ECH74115_3738 | -
L-Phenylalanine:tRNA(Ala) ligase (AMP-forming) | H(+) + diphosphate(3-) + AMP + L-phenylalanyl-tRNA(Phe) <-> ATP + tRNA(Phe) + L-phenylalanine | intracellular | 6.1.1.20 | ECH74115_2431 or ECH74115_2432 or MetaCyc_GHOB_2426_MONOMER or MetaCyc_GHOB_2427_MONOMER | -
L-Arginine:tRNA(Arg) ligase (AMP-forming) | 2 H(+) + diphosphate(3-) + AMP + Arg-tRNA(Arg) <-> ATP + L-argininium(1+) + tRNA(Arg) | intracellular | 6.1.1.19 | ECH74115_2613 or MetaCyc_GHOB_2607_MONOMER | -
L-Glutamine:tRNA(Gln) ligase (AMP-forming) | H(+) + diphosphate(3-) + AMP + Gln-tRNA(Gln) <-> ATP + L-glutamine zwitterion + tRNA(Gln) | intracellular | 6.1.1.18 | ECH74115_0773 or MetaCyc_GHOB_769_MONOMER | -
L-Cysteine:tRNA(Cys) ligase (AMP-forming) | H(+) + ATP + L-cysteine zwitterion + tRNA(Cys) <-> diphosphate(3-) + AMP + L-cysteinyl-tRNA(Cys) | intracellular | 6.1.1.16 | ECH74115_0627 or MetaCyc_GHOB_623_MONOMER | -
glycine:tRNA(Gly) ligase (AMP-forming) | H(+) + diphosphate(3-) + AMP + glycyl-tRNA(Gly) <-> glycine + ATP + tRNA(Gly) | intracellular | 6.1.1.14 | ECH74115_4934 or ECH74115_4935 or MetaCyc_GHOB_4915_MONOMER or MetaCyc_GHOB_4916_MONOMER | -
L-Aspartate:tRNA(Asp) ligase (AMP-forming) | ATP + L-aspartate(1-) + tRNA(Asp) <-> diphosphate(3-) + AMP + L-aspartyl-tRNA(Asn) | intracellular | 6.1.1.12, 6.1.1.23 | ECH74115_2602 or MetaCyc_GHOB_2596_MONOMER | -
L-Serine:tRNA(Ser) ligase (AMP-forming) | H(+) + diphosphate(3-) + AMP + L-seryl-tRNA(Ser) <-> ATP + L-serine + tRNA(Ser) | intracellular | 6.1.1.11 | ECH74115_1055 or MetaCyc_GHOB_1051_MONOMER | -
L-Methionine:tRNAMet ligase (AMP-forming) | H(+) + diphosphate(3-) + AMP + Met-tRNA(Met) <-> ATP + L-methionine zwitterion + tRNA(Met) | intracellular | 6.1.1.10 | ECH74115_3097 or MetaCyc_GHOB_3089_MONOMER | -
L-Valine:tRNAVal ligase (AMP-forming) | H(+) + diphosphate(3-) + AMP + L-valyl-tRNA(Val) <-> L-valine zwitterion + ATP + tRNA(Val) | intracellular | 6.1.1.9 | ECH74115_5779 or MetaCyc_GHOB_5753_MONOMER | -
L-Alanine:tRNA(Ala) ligase (AMP-forming) | H(+) + diphosphate(3-) + AMP + Ala-tRNA(Ala) <-> ATP + L-alanine zwitterion + tRNA(Ala) | intracellular | 6.1.1.7 | ECH74115_3944 or MetaCyc_GHOB_3931_MONOMER | -
L-Lysine:tRNALys ligase (AMP-forming) | H(+) + ATP + L-lysinium(1+) + MNXM95609 <-> diphosphate(3-) + AMP + L-lysyl-tRNA(Lys) | intracellular | 6.1.1.6 | ECH74115_4180 or ECH74115_5645 or ECH74115_5673 or MetaCyc_GHOB_5647_MONOMER or MetaCyc_GHOB_4167_MONOMER or MetaCyc_GHOB_5619_MONOMER | -
L-Leucine:tRNA(Leu) ligase (AMP-forming) | H(+) + diphosphate(3-) + AMP + Leu-tRNA(Leu) <-> L-leucine zwitterion + ATP + tRNA(Leu) | intracellular | 6.1.1.4 | ECH74115_0731 or MetaCyc_GHOB_727_MONOMER | -
L-Threonine:tRNA(Thr) ligase (AMP-forming) | H(+) + diphosphate(3-) + AMP + L-threonyl-tRNA(Thr) <-> L-threonine zwitterion + ATP + tRNA(Thr) | intracellular | 6.1.1.3 | ECH74115_2437 or MetaCyc_GHOB_2432_MONOMER | -
L-Tryptophan -tRNA(Trp) ligase (AMP-forming) | H(+) + diphosphate(3-) + AMP + L-tryptophyl-tRNA(Trp) <-> ATP + tRNA(Trp) + L-tryptophan zwitterion | intracellular | 6.1.1.2 | ECH74115_4688 or MetaCyc_GHOB_4669_MONOMER | -
L-Tyrosine:tRNA(Tyr) ligase (AMP-forming) | H(+) + diphosphate(3-) + AMP + L-tyrosyl-tRNA(Tyr) <-> ATP + L-tyrosine zwitterion + tRNA(Tyr) | intracellular | 6.1.1.1 | ECH74115_2349 or MetaCyc_GHOB_2344_MONOMER | -
L-proline:tRNA(Pro) ligase (AMP-forming) | H(+) + diphosphate(3-) + AMP + L-prolyl-tRNA(Pro) <-> L-proline + ATP + tRNA(Pro) | intracellular | 6.1.1.15 | ECH74115_0205 or MetaCyc_GHOB_202_MONOMER | -
10-Formyltetrahydrofolate:L-methionyl-tRNA N-formyltransferase | (6S)-5,6,7,8-tetrahydrofolate + N-formylmethionyl-tRNA(fMet) <-> 10-formyltetrahydrofolate(2-) + Met-tRNA(Met) | intracellular | 2.1.2.9 | ECH74115_4610 | -